Degradation of flavonoids - Brachybacterium sp. GU-2
KEGG pathway brac00946
Organism: Brachybacterium sp. GU-2 (Prokaryotes > Bacteria > Actinomycetota > Brachybacterium)
Derived from the reference map by orthology, which does not show that the pathway is active here.
Class: Metabolism > Biosynthesis of other secondary metabolites

## Reactions
  Daidzin => Daidzein. Daidzin + H2O <=> Daidzein + beta-D-Glucose (R13051, EC 3.2.1.21). Catalysed by beta-glucosidase: RBL05_09720.
  Genistin => Genistein. Genistin + H2O <=> Genistein + beta-D-Glucose (R13052, EC 3.2.1.21). Catalysed by beta-glucosidase: RBL05_09720.
  Isoquercitrin => Quercetin. Isoquercitrin + H2O <=> Quercetin + beta-D-Glucose (R13065, EC 3.2.1.21). Catalysed by beta-glucosidase: RBL05_09720.
  Naringenin 7-O-beta-D-glucoside => Naringenin. Naringenin 7-O-beta-D-glucoside + H2O <=> Naringenin + beta-D-Glucose (R13081, EC 3.2.1.21). Catalysed by beta-glucosidase: RBL05_09720.
